One subsystem of draft (petemeng/metagenomics-best-practices), a genome-scale metabolic model of an organism or community that the file does not name: 5 reactions and 12 genes.
The model file names no subsystems; reactions are grouped by the subsystem or pathway that their identifiers have in BiGG, VMH, KEGG or MetaCyc, so a group may be only a fragment of its pathway.

1. Glutamine synthetase, EC 6.3.1.2
   ATP + L-Glutamate + Ammonium => ADP + L-Glutamine + H+ + Phosphate  (cytosol)
   Genes: SGB_010__k141_52250_54

2. Glutaminase, EC 1.4.1.13, 1.4.7.1, 3.5.1.2, 3.5.1.38, 4.3.3.6, 6.3.4.2, 6.3.5.2, 6.3.5.4, 6.3.5.5
   L-Glutamine + H2O => L-Glutamate + Ammonium  (cytosol)
   Genes: SGB_010__k141_19177_95 or SGB_010__k141_30050_93 or SGB_010__k141_52250_19 or (SGB_010__k141_4887_85 and SGB_010__k141_57727_41)

3. Glutamate Decarboxylase, EC 4.1.1.15
   L-Glutamate + H+ => 4-Aminobutanoate + CO2  (cytosol)
   Genes: SGB_010__k141_54018_10 or SGB_010__k141_7626_4

4. GLUS F420
   2-Oxoglutarate + Coenzyme ferredoxin 420-2 (reduced) + L-Glutamine => Coenzyme ferredoxin 420-2 (oxidized) + 2 L-Glutamate  (cytosol)
   Genes: SGB_010__k141_52250_48 or SGB_010__k141_52250_49 or SGB_010__k141_52250_50

5. Glutamate synthase  NADH2, EC 1.4.1.14
   2-Oxoglutarate + L-Glutamine + H+ + NADH => 2 L-Glutamate + NAD+  (cytosol)
   Genes: SGB_010__k141_34457_25

Subsystem: Glutamate metabolism